One subsystem of Lactobacillus delbrueckii subsp. lactis (Tjmoutinho/Lactobacillus), a genome-scale metabolic model of Lactobacillus delbrueckii subsp. lactis: 6 reactions and 1 gene.
The model file names no subsystems; reactions are grouped by the subsystem or pathway that their identifiers have in BiGG, VMH, KEGG or MetaCyc, so a group may be only a fragment of its pathway.

1. Hexanoyl-CoA:acetyl-CoA C-acyltransferase, EC 2.3.1.16
   Acetyl-CoA + Hexanoyl-CoA <=> CoA + 3-Oxooctanoyl-CoA  (cytosol)
   Genes: 29397_._19_._peg_._910

2. Octanoyl-CoA:acetyl-CoA C-acyltransferase, EC 2.3.1.16
   Acetyl-CoA + Octanoyl-CoA <=> CoA + 3-Oxodecanoyl-CoA  (cytosol)
   Genes: 29397_._19_._peg_._910

3. myristoyl-CoA:acetylCoA C-myristoyltransferase, EC 2.3.1.155, 2.3.1.16
   Acetyl-CoA + Myristoyl-CoA <=> CoA + 3-Oxopalmitoyl-CoA  (cytosol)
   Genes: 29397_._19_._peg_._910

4. Decanoyl-CoA:acetyl-CoA C-acyltransferase, EC 2.3.1.16
   Acetyl-CoA + Decanoyl-CoA <=> CoA + 3-Oxododecanoyl-CoA  (cytosol)
   Genes: 29397_._19_._peg_._910

5. butanoyl-CoA:acetyl-CoA C-butanoyltransferase, EC 2.3.1.16, 2.3.1.9
   Acetyl-CoA + Butyryl-CoA <=> CoA + 3-Oxohexanoyl-CoA  (cytosol)
   Genes: 29397_._19_._peg_._910 or 29397_._19_._peg_._910

6. Lauroyl-CoA:acetyl-CoA C-acyltransferase, EC 2.3.1.16
   Acetyl-CoA + Lauroyl-CoA <=> CoA + 3-Oxotetradecanoyl-CoA  (cytosol)
   Genes: 29397_._19_._peg_._910

Subsystem: Fatty acid elongation